Reactions with no subsystem in Paeniclostridium sordellii CBA7122
Subsystem of EMBL GEMs Paeniclostridium sordellii CBA7122, a genome-scale metabolic model of Paeniclostridium sordellii CBA7122. It holds 12 reactions and 11 genes.

- NAD+ + 1-Propanol <=> H+ + NADH + Propanal in the cytosol. Alcohol dehydrogenase (propanol) (EC 1.1.1.202), encoded by WP_055339676.1.
- 4-Carboxymuconolactone => CO2 + H+ + 5-Oxo-4,5-dihydrofuran-2-acetate in the cytosol. 4 carboxymuconolactone decarboxylase (EC 4.1.1.44), no gene assigned.
- (S)-3-Hydroxydodecanoyl-CoA <=> H2O + Trans Dodec 2 enoyl CoA in the cytosol. 3 hydroxyacyl CoA dehydratase  3 hydroxydodecanoyl CoA, no gene assigned.
- Oxidized glutathione + 2 H2O <=> 2 Reduced glutathione + Hydrogen peroxide in the extracellular space. Glutathione peroxidase, encoded by WP_055331673.1.
- 5-Formamido-1-(5-phospho-D-ribosyl)imidazole-4-carboxamide => H2O + IMP in the cytosol. IMP cyclohydrolase (EC 3.5.4.10), encoded by purH.
- H+ + NADH + O2 => Hydrogen peroxide + NAD+ in the cytosol. NADH oxidase (EC 1.6.3.3), encoded by WP_021128636.1 and WP_057576285.1.
- 2 Reduced glutathione + S-Sulfo-L-cysteine <=> L-Cysteine + Oxidized glutathione + H+ + Sulfite in the cytosol. SCYSSL, no gene assigned.
- L-Cysteine + H+ + NADPH => L-Alanine + Hydrogen sulfide + NADP+ in the cytosol. Cysteine lyase (nadph), encoded by WP_057577059.1.
- 0.000215957 10-Formyltetrahydrofolate + 0.497466 L-Alanine + 0.000215957 S-Adenosyl-L-methionine + 0.286451 L-Arginine + 0.233442 L-Asparagine + 0.233442 L-Aspartate + 52.4155 ATP + 0.00504062 Calcium + 0.00504062 Chloride + 0.000557809 CoA + 9.68419e-05 Co2+ + 0.129292 CTP + 0.000686609 Cu2+ + 0.0886878 L-Cysteine + 0.0253397 DATP + 0.0261638 DCTP + 0.0261638 DGTP + 0.0253397 DTTP + 0.000215957 FAD + 0.00650293 Fe2+ + 0.00756142 Fe3+ + 0.254849 L-Glutamine + 0.254849 L-Glutamate + 0.59329 Glycine + 0.208303 GTP + 47.0666 H2O + 0.0917461 L-Histidine + 0.281354 L-Isoleucine + 0.189029 Potassium + 0.436303 L-Leucine + 0.332324 L-Lysine + 0.148832 L-Methionine + 0.00840103 Magnesium + 0.000215957 5,10-Methylenetetrahydrofolate + 0.000669178 Mn2+ + 9.68419e-05 Menaquinol 8 + 0.00177318 NAD+ + 0.000432883 NADP+ + 0.179414 L-Phenylalanine + 0.214074 L-Proline + 0.000215957 Pyridoxal 5'-phosphate + 0.000215957 Riboflavin + 0.208977 L-Serine + 0.004201 Sulfate + 0.000215957 5,6,7,8-Tetrahydrofolate + 0.000215957 Thiamine diphosphate + 0.245675 L-Threonine + 0.0550478 L-Tryptophan + 0.133541 L-Tyrosine + 0.0968419 Undecaprenyl-diphospho-N-acetylmuramoyl-(N-acetylglucosamine)-L-ala-D-glu-meso-2,6-diaminopimeloyl-D-ala-D-ala + 0.139553 UTP + 0.409798 L-Valine + 0.000330231 Zinc => 52.2462 ADP + 52.2462 H+ + 52.242 Phosphate + 0.749462 Diphosphate in the cytosol. Biomass reaction, no gene assigned.
- H+ + NADH + 2 NADP+ + Ferredoxin (reduced form 4:2) => NAD+ + 2 NADPH + Ferredoxin (oxidized form 4:2) in the cytosol. Ferredoxin : nadp reductase, encoded by WP_057581693.1.
- CoA + Pyruvate + Ferredoxin (oxidized form 4:2) <=> Acetyl-CoA + CO2 + H+ + Ferredoxin (reduced form 4:2) in the cytosol. Pyruvate synthase, encoded by WP_057576630.1.
- 16 ATP + 16 H2O + 4 Ferredoxin (reduced form 4:2) + Nitrogen => 16 ADP + 6 H+ + H2 + 2 Ammonium + 16 Phosphate + 4 Ferredoxin (oxidized form 4:2) in the cytosol. Nitrogenase, encoded by WP_054630098.1 and WP_057575752.1 and WP_057575755.1.